Pathway: Glycolysis / Gluconeogenesis - Acidovorax carolinensis NA3
KEGG pathway acin00010
Organism: Acidovorax carolinensis NA3 (Prokaryotes > Bacteria > Betaproteobacteria > Acidovorax)
Projected from a reference pathway through KEGG orthologs, so not all of it need apply to this organism.
Class: Metabolism > Carbohydrate metabolism

Glycolysis is the process of converting glucose into pyruvate and generating small amounts of ATP (energy) and NADH (reducing power). It is a central pathway that produces important precursor metabolites: six-carbon compounds of glucose-6P and fructose-6P and three-carbon compounds of glycerone-P, glyceraldehyde-3P, glycerate-3P, phosphoenolpyruvate, and pyruvate. Acetyl-CoA, another important precursor metabolite, is produced by oxidative decarboxylation of pyruvate. When the enzyme genes of this pathway are examined in completely sequenced genomes, the reaction steps of three-carbon compounds from glycerone-P to pyruvate form a conserved core module, which is found in almost all organisms and which sometimes contains operon structures in bacterial genomes. Gluconeogenesis is a synthesis pathway of glucose from noncarbohydrate precursors. It is essentially a reversal of glycolysis with minor variations of alternative paths.

## Gluconeogenesis, oxaloacetate => fructose-6P (module M00003, complete in this genome)
1) Oxaloacetate => Phosphoenolpyruvate. GTP + Oxaloacetate <=> GDP + Phosphoenolpyruvate + CO2 (R00431, EC 4.1.1.32). Catalysed by phosphoenolpyruvate carboxykinase (GTP): CBP34_00475. Alternatively: ITP + Oxaloacetate <=> IDP + Phosphoenolpyruvate + CO2 (R00726, EC 4.1.1.32). Catalysed by phosphoenolpyruvate carboxykinase (GTP): CBP34_00475.
2) Phosphoenolpyruvate <=> 2-Phospho-D-glycerate. 2-Phospho-D-glycerate <=> Phosphoenolpyruvate + H2O (R00658, EC 4.2.1.11). Catalysed by enolase 1/2/3: CBP34_13660.
3) 2-Phospho-D-glycerate <=> 3-Phospho-D-glycerate (R01518, EC 5.4.2.11). Catalysed by 2,3-bisphosphoglycerate-dependent phosphoglycerate mutase: gpmA (CBP34_04050); 2,3-bisphosphoglycerate-dependent phosphoglycerate mutase: CBP34_02345, CBP34_15600.
4) 3-Phospho-D-glycerate <=> 3-Phospho-D-glyceroyl phosphate. ATP + 3-Phospho-D-glycerate <=> ADP + 3-Phospho-D-glyceroyl phosphate (R01512, EC 2.7.2.3). Catalysed by phosphoglycerate kinase: CBP34_18830.
5) 3-Phospho-D-glyceroyl phosphate <=> D-Glyceraldehyde 3-phosphate. D-Glyceraldehyde 3-phosphate + Orthophosphate + NAD+ <=> 3-Phospho-D-glyceroyl phosphate + NADH + H+ (R01061, EC 1.2.1.12, 1.2.1.59). Catalysed by glyceraldehyde 3-phosphate dehydrogenase (phosphorylating): CBP34_18415; glyceraldehyde-3-phosphate dehydrogenase (NAD(P)+) (phosphorylating): CBP34_07080. Alternatively: D-Glyceraldehyde 3-phosphate + Orthophosphate + NADP+ <=> 3-Phospho-D-glyceroyl phosphate + NADPH + H+ (R01063, EC 1.2.1.59). Catalysed by glyceraldehyde-3-phosphate dehydrogenase (NAD(P)+) (phosphorylating): CBP34_07080.
6) D-Glyceraldehyde 3-phosphate <=> Glycerone phosphate (R01015, EC 5.3.1.1). Catalysed by triosephosphate isomerase (TIM): CBP34_13935.
7) Glycerone phosphate + D-Glyceraldehyde 3-phosphate <=> D-Fructose 1,6-bisphosphate. D-Fructose 1,6-bisphosphate <=> Glycerone phosphate + D-Glyceraldehyde 3-phosphate (R01068, EC 4.1.2.13). Catalysed by fructose-bisphosphate aldolase, class II: CBP34_18365.
8) D-Fructose 1,6-bisphosphate => D-Fructose 6-phosphate. D-Fructose 1,6-bisphosphate + H2O <=> D-Fructose 6-phosphate + Orthophosphate (R00762, EC 3.1.3.11). Catalysed by fructose-1,6-bisphosphatase I: CBP34_11985.

## Pyruvate oxidation, pyruvate => acetyl-CoA (module M00307, complete in this genome)
1) Pyruvate + Thiamin diphosphate => 2-(alpha-Hydroxyethyl)thiamine diphosphate. Pyruvate + Thiamin diphosphate <=> 2-(alpha-Hydroxyethyl)thiamine diphosphate + CO2 (R00014, EC 1.2.4.1). Catalysed by pyruvate dehydrogenase E1 component: CBP34_09835.
2) 2-(alpha-Hydroxyethyl)thiamine diphosphate + Enzyme N6-(lipoyl)lysine <=> [Dihydrolipoyllysine-residue acetyltransferase] S-acetyldihydrolipoyllysine + Thiamin diphosphate (R03270, EC 1.2.4.1). Catalysed by pyruvate dehydrogenase E1 component: CBP34_09835.
3) [Dihydrolipoyllysine-residue acetyltransferase] S-acetyldihydrolipoyllysine <=> Acetyl-CoA + Enzyme N6-(dihydrolipoyl)lysine. Acetyl-CoA + Enzyme N6-(dihydrolipoyl)lysine <=> CoA + [Dihydrolipoyllysine-residue acetyltransferase] S-acetyldihydrolipoyllysine (R02569, EC 2.3.1.12). Catalysed by pyruvate dehydrogenase E2 component (dihydrolipoyllysine-residue acetyltransferase): CBP34_09830.
- Alternative to steps 1-3: Pyruvate => Acetyl-CoA. Pyruvate + CoA + NAD+ <=> Acetyl-CoA + CO2 + NADH + H+ (R00209, EC 1.2.1.104). Catalysed by pyruvate dehydrogenase E1 component: CBP34_09835; dihydrolipoyl dehydrogenase: CBP34_08735, CBP34_10030; pyruvate dehydrogenase E2 component (dihydrolipoyllysine-residue acetyltransferase): CBP34_09830.
4) Enzyme N6-(dihydrolipoyl)lysine <=> Enzyme N6-(lipoyl)lysine. Enzyme N6-(dihydrolipoyl)lysine + NAD+ <=> Enzyme N6-(lipoyl)lysine + NADH + H+ (R07618, EC 1.8.1.4). Catalysed by dihydrolipoyl dehydrogenase: CBP34_08735, CBP34_10030.

## Glycolysis (Embden-Meyerhof pathway), glucose => pyruvate (module M00001, partly present)
1) alpha-D-Glucose => alpha-D-Glucose 6-phosphate. Reaction R01786 or R02189 or R09085. No gene is listed for this step.
2) alpha-D-Glucose 6-phosphate <=> D-Fructose 6-phosphate (R13199, EC 5.3.1.9). Catalysed by glucose-6-phosphate isomerase: CBP34_03225.
3) D-Fructose 6-phosphate => D-Fructose 1,6-bisphosphate. ATP + D-Fructose 6-phosphate <=> ADP + D-Fructose 1,6-bisphosphate (R00756, EC 2.7.1.11). Catalysed by 6-phosphofructokinase 2: CBP34_17620.
4) D-Fructose 1,6-bisphosphate <=> Glycerone phosphate + D-Glyceraldehyde 3-phosphate. Reaction R01068 (CBP34_18365), as in step 7 of module M00003.
5) Glycerone phosphate <=> D-Glyceraldehyde 3-phosphate. Reaction R01015 (CBP34_13935), as in step 6 of module M00003.
6) D-Glyceraldehyde 3-phosphate <=> 3-Phospho-D-glyceroyl phosphate. Reaction R01061 (CBP34_18415, CBP34_07080), as in step 5 of module M00003. Alternatively: Reaction R01063 (CBP34_07080), as in step 5 of module M00003.
7) 3-Phospho-D-glyceroyl phosphate <=> 3-Phospho-D-glycerate. Reaction R01512 (CBP34_18830), as in step 4 of module M00003.
8) 3-Phospho-D-glycerate <=> 2-Phospho-D-glycerate. Reaction R01518 (gpmA, CBP34_02345, CBP34_15600), as in step 3 of module M00003.
9) 2-Phospho-D-glycerate <=> Phosphoenolpyruvate. Reaction R00658 (CBP34_13660), as in step 2 of module M00003.
10) Phosphoenolpyruvate => Pyruvate. ATP + Pyruvate <=> ADP + Phosphoenolpyruvate (R00200, EC 2.7.1.40). Catalysed by pyruvate kinase: CBP34_18385.

## Further reactions
- alpha-D-Glucose 6-phosphate <=> beta-D-Glucose 6-phosphate (R02739, EC 5.1.3.15, 5.3.1.9). Catalysed by glucose-6-phosphate 1-epimerase: CBP34_16030; glucose-6-phosphate isomerase: CBP34_03225.
- alpha-D-Glucose 6-phosphate <=> beta-D-Fructose 6-phosphate (R02740, EC 5.3.1.9). Catalysed by glucose-6-phosphate isomerase: CBP34_03225.
- Pyruvate <=> Phosphoenolpyruvate. ATP + Pyruvate + H2O <=> AMP + Phosphoenolpyruvate + Orthophosphate (R00199, EC 2.7.9.2). Catalysed by pyruvate, water dikinase: CBP34_13495.
- Pyruvate <=> Phosphoenolpyruvate. ATP + Pyruvate + Orthophosphate <=> AMP + Phosphoenolpyruvate + Diphosphate (R00206, EC 2.7.9.1). Catalysed by pyruvate, orthophosphate dikinase: CBP34_14985.
- Acetate => Acetyl-CoA. ATP + Acetate + CoA <=> AMP + Diphosphate + Acetyl-CoA (R00235, EC 6.2.1.1). Catalysed by acetyl-CoA synthetase: CBP34_07435.
- Acetaldehyde <=> Acetate. Acetaldehyde + NAD+ + H2O <=> Acetate + NADH + H+ (R00710, EC 1.2.1.3). Catalysed by aldehyde dehydrogenase (NAD+): CBP34_12520.
- Acetaldehyde <=> Acetate. Acetaldehyde + NADP+ + H2O <=> Acetate + NADPH + H+ (R00711, EC 1.2.1.-). Catalysed by aldehyde dehydrogenase: CBP34_05200.
- Ethanol <=> Acetaldehyde. Ethanol + NAD+ <=> Acetaldehyde + NADH + H+ (R00754, EC 1.1.1.1). Catalysed by S-(hydroxymethyl)glutathione dehydrogenase / alcohol dehydrogenase: CBP34_06055.

## Modules complete in this genome
- Glycolysis, core module involving three-carbon compounds (M00002)
- Gluconeogenesis, oxaloacetate => fructose-6P (M00003)
- Pyruvate oxidation, pyruvate => acetyl-CoA (M00307)
